Pathway: Fatty acid degradation - Corynebacterium pseudotuberculosis 3/99-5
KEGG pathway cpl00071
Organism: Corynebacterium pseudotuberculosis 3/99-5 (Prokaryotes > Bacteria > Actinomycetota > Corynebacterium)
Genes are placed on KEGG's reference pathway by orthology. The organism may not use every step.
Class: Metabolism > Lipid metabolism

## Reactions
Hexadecanoic acid <=> Palmitoyl-CoA. ATP + Hexadecanoic acid + CoA <=> AMP + Palmitoyl-CoA + Diphosphate (R01280, EC 6.2.1.3). Catalysed by long-chain-fatty-acid---CoA ligase: lcfA1 (Cp3995_0258), fadD15 (Cp3995_1575).
Primary alcohol <=> Aldehyde. Primary alcohol + NAD+ <=> Aldehyde + NADH + H+ (R00623, EC 1.1.1.1). Catalysed by alcohol dehydrogenase, propanol-preferring: adhA (Cp3995_1944).

## Modules complete in this genome
beta-Oxidation, acyl-CoA synthesis (M00086)
